Lipopolysaccharide biosynthesis in Chlamydia trachomatis L1/440/LN
Subsystem of Path2Models BMID000000142714, a genome-scale metabolic model of Chlamydia trachomatis L1/440/LN. It holds 12 reactions and 16 genes.
The model assigns no subsystems; reactions are grouped by the KEGG pathway of their KEGG reaction, so a group may be only a fragment of its pathway. Arrows are two-way because the pipeline did not curate directions.

- (KDO)2-(lauroyl)-lipid IVA + holo-[acyl-carrier protein] ⇌ a dodecanoyl-[acp] + (KDO)2-lipid IVA in the intracellular. R05146 (EC 2.3.1.-), encoded by L1440_00011 or MetaCyc_GJU4_11_MONOMER.
- H(+) + CMP + (KDO)2-lipid IVA ⇌ (KDO)-lipid IVA + CMP-3-deoxy-D-manno-octulosonate in the intracellular. CMP-3-deoxy-D-manno-oct-2-ulosonate:(KDO)-lipid IVA 3-deoxy-D-manno-oct-2-ulosonate transferase (EC 2.4.99.13), encoded by L1440_00213 or MetaCyc_GJU4_219_MONOMER.
- H(+) + diphosphate(3-) + CMP-3-deoxy-D-manno-octulosonate ⇌ CTP(3-) + 3-deoxy-D-manno-octulosonate in the intracellular. CTP:3-deoxy-D-manno-octulosonate cytidylyltransferase (EC 2.7.7.38), encoded by L1440_00185 or MetaCyc_GJU4_191_MONOMER.
- phosphate + 3-deoxy-D-manno-octulosonate ⇌ 8-phosphonato-3-deoxy-D-manno-oct-2-ulosonate(3-) + H2O in the intracellular. 3-Deoxy-D-manno-octulosonate-8-phosphate 8-phosphohydrolase (EC 3.1.3.45), no gene assigned.
- D-arabinose 5-phosphate + H2O + phosphoenolpyruvate ⇌ 8-phosphonato-3-deoxy-D-manno-oct-2-ulosonate(3-) + phosphate in the intracellular. phosphoenolpyruvate:D-arabinose-5-phosphate C-(1-carboxyvinyl)transferase (phosphate-hydrolysing, 2-carboxy-2-oxoethyl-forming) (EC 2.5.1.55, 4.1.2.16), encoded by L1440_00692 or MetaCyc_GJU4_691_MONOMER.
- H(+) + (KDO)-lipid IVA + CMP ⇌ lipid IVA(4-) + CMP-3-deoxy-D-manno-octulosonate in the intracellular. CMP-3-deoxy-D-manno-oct-2-ulosonate:lipid IVA 3-deoxy-D-manno-oct-2-ulosonate transferase (EC 2.4.99.12), encoded by L1440_00213 or MetaCyc_GJU4_219_MONOMER.
- H(+) + lipid IVA(4-) + ADP ⇌ lipid A disaccharide + ATP in the intracellular. ATP:2,3,2',3'-tetrakis(3-hydroxytetradecanoyl)-D-glucosaminyl-beta-D-1,6-glucosaminyl-alpha-phosphate 4-O'-phosphotransferase (EC 2.7.1.130), encoded by L1440_00419 or MetaCyc_GJU4_424_MONOMER.
- H(+) + lipid A disaccharide + UDP ⇌ UDP-2,3-bis(3-hydroxytetradecanoyl)-D-glucosamine(2-) + lipid X(2-) in the intracellular. UDP-2,3-bis(3-hydroxytetradecanoyl)glucosamine:2,3-bis-(3-hydroxytetradecanoyl)-alpha-D-glucosaminyl-1-phosphate 2,3-bis(3-hydroxytetradecanoyl)-glucosaminyltransferase (EC 2.4.1.182), encoded by L1440_00428 or MetaCyc_GJU4_433_MONOMER.
- 2 H(+) + lipid X(2-) + UMP(2-) ⇌ UDP-2,3-bis(3-hydroxytetradecanoyl)-D-glucosamine(2-) + H2O in the intracellular. UDP-2,3-bis[(3R)-3-hydroxymyristoyl]-alpha-D-glucosamine 2,3-bis[(3R)-3-hydroxymyristoyl]-beta-D-glucosaminyl 1-phosphate phosphohydrolase (EC 3.6.1.54), no gene assigned.
- UDP-2,3-bis(3-hydroxytetradecanoyl)-D-glucosamine(2-) + holo-[acyl-carrier protein] ⇌ (3R)-3-Hydroxytetradecanoyl-[acyl-carrier protein] + UDP-3-O-[(3R)-3-hydroxytetradecanoyl]-D-glucosamine(1-) in the intracellular. (3R)-3-hydroxymyristoyl-[acyl-carrier protein]:UDP-3-O-[(3R)-3-hydroxymyristoyl]-alpha-D-glucosamine N-acetyltransferase (EC 2.3.1.191), encoded by L1440_00250.
- UDP-3-O-[(3R)-3-hydroxytetradecanoyl]-N-acetyl-alpha-D-glucosamine + holo-[acyl-carrier protein] ⇌ (3R)-3-Hydroxytetradecanoyl-[acyl-carrier protein] + UDP-N-acetyl-alpha-D-glucosamine(2-) in the intracellular. (R)-3-Hydroxytetradecanoly-[acyl-carrier-protein]:UDP-N-acetyl-glucosamine 3-O-(3-hydroxytetradecanoyl)transferase (EC 2.3.1.129), encoded by L1440_00561.
- H2O + UDP-3-O-[(3R)-3-hydroxytetradecanoyl]-N-acetyl-alpha-D-glucosamine ⇌ UDP-3-O-[(3R)-3-hydroxytetradecanoyl]-D-glucosamine(1-) + acetate in the intracellular. UDP-3-O-[(3R)-3-hydroxymyristoyl]-N-acetylglucosamine amidohydrolase (EC 3.5.1.108), encoded by L1440_00563 or MetaCyc_GJU4_564_MONOMER.

Genes: L1440_00185, MetaCyc_GJU4_191_MONOMER, L1440_00419, MetaCyc_GJU4_424_MONOMER, L1440_00428, MetaCyc_GJU4_433_MONOMER, L1440_00011, MetaCyc_GJU4_11_MONOMER, L1440_00213, MetaCyc_GJU4_219_MONOMER, L1440_00692, MetaCyc_GJU4_691_MONOMER, L1440_00250, L1440_00563, MetaCyc_GJU4_564_MONOMER, L1440_00561